One subsystem of AGORA2 Cutibacterium acnes SK137, a genome-scale metabolic model of Cutibacterium acnes SK137, version 2.01: 18 reactions and 26 genes.

1. D-Arabinonate hydro-lyase
   D-Arabinonate ⇌ 2-Dehydro-3-deoxy-D-xylonate + Water  (cytosol)
   Genes: WP_002519867.1

2. L-arabinose isomerase, EC 5.3.1.4
   L-arabinose ⇌ L-Ribulose  (cytosol)
   Genes: HMPREF0675_RS02405 or HMPREF0675_RS10325 or HMPREF0675_RS00045
   MetaNetX MNXR5440

3. GDP-L-galactose phosphorylase
   hydrogenphosphate + GDP-L-galactose ⇌ D-galactopyranose 1-phosphate + GDP + proton  (cytosol)
   Genes: WP_002517349.1

4. L-Galactono-1,4-lactone:oxygen 3-oxidoreductase
   L-Galactono-1,4-lactone + O2 ⇌ L-ascorbate + Hydrogen peroxide + proton  (cytosol)
   Genes: WP_002547745.1 or WP_002519988.1

5. D-Galactono-1,4-lactone hydroxyacylhydrolase
   gamma-D-Galactonolactone + Water ⇌ D-Galactonate + proton  (cytosol)
   Genes: WP_002534223.1

6. ATP:D-galacturonate 1-phosphotransferase
   ATP + D-Galacturonate ⇌ ADP + D-Galacturonate 1-phosphate  (cytosol)
   Genes: WP_002515978.1

7. glucuronate isomerase (D-glucuronate), EC 5.3.1.12
   D-glucuronate ⇌ D-Fructuronate  (cytosol)
   Genes: WP_002519772.1 or HMPREF0675_RS11645
   MetaNetX MNXR2849

8. Mannonate oxidoreductase, EC 1.1.1.57
   D-Mannonate + Nicotinamide adenine dinucleotide ⇌ D-Fructuronate + proton + Nicotinamide adenine dinucleotide - reduced  (cytosol)
   Genes: HMPREF0675_RS11640
   MetaNetX MNXR3421

9. glucuronate isomerase (D-galacturonate), EC 5.3.1.12
   D-Galacturonate ⇌ D-Tagaturonate  (cytosol)
   Genes: WP_002519772.1 or HMPREF0675_RS11645
   MetaNetX MNXR84894

10. D-mannonate hydrolyase, EC 4.2.1.8
   D-Mannonate → 2-Dehydro-3-deoxy-D-gluconate + Water  (cytosol)
   Genes: WP_002519771.1 or HMPREF0675_RS11635
   MetaNetX MNXR3617

11. 2-dehydro-3-deoxygluconokinase, EC 2.7.1.178, 2.7.1.45
   2-Dehydro-3-deoxy-D-gluconate + ATP → 2-Dehydro-3-deoxy-D-gluconate 6-phosphate + ADP + proton  (cytosol)
   Genes: HMPREF0675_RS02035

12. L-ribulose-5-phosphate 3-epimerase, EC 5.1.3.22, 5.-.-.-
   L-Ribulose 5-phosphate ⇌ L-Xylulose 5-phosphate  (cytosol)
   Genes: 553199.9.1246_38.peg
   MetaNetX MNXR5347

13. L-ribulose-phosphate 4-epimerase, EC 5.1.3.4
   L-Ribulose 5-phosphate ⇌ D-xylulose 5-phosphate(2-)  (cytosol)
   Genes: WP_002517932.1 or WP_002515754.1 or HMPREF0675_RS11625 or HMPREF0675_RS04545
   MetaNetX MNXR4588

14. UDP galactose:undecaprenyl-phosphate galactose phosphotransferase
   Undecaprenyl phosphate + UDP-D-galactose(2-) ⇌ alpha-D-Galactosyl-diphosphoundecaprenol + UMP  (cytosol)
   Genes: HMPREF0675_RS01930

15. UDP-glucose 4,6-hydro-lyase (UDP-4-dehydro-6-deoxy-D-glucose-forming)
   UDPglucose ⇌ Water + UDP-4-dehydro-6-deoxy-D-glucose  (cytosol)
   Genes: WP_002519771.1 or HMPREF0675_RS11635

16. UDPglucoseNAD+ oxidoreductase, EC 1.1.1.22
   Water + 2 Nicotinamide adenine dinucleotide + UDPglucose ⇌ 3 proton + 2 Nicotinamide adenine dinucleotide - reduced + UDP-D-glucuronate  (cytosol)
   Genes: HMPREF0675_RS03170 or WP_013069485.1
   MetaNetX MNXR70030

17. UDPglucuronate 4-epimerase
   UDP-D-glucuronate ⇌ UDPgalacturonate  (cytosol)
   Genes: WP_002513611.1

18. xylose isomerase, EC 5.3.1.5
   aldehydo-D-xylose ⇌ D-xylulose  (cytosol)
   Genes: WP_002516362.1 or HMPREF0675_RS10600
   MetaNetX MNXR93714

Subsystem: Pentose and glucuronate interconversions